One subsystem of MAG4 (Sahak212/metabolic_models), a genome-scale metabolic model of an organism or community that the file does not name: 57 reactions and 10 genes.

1. Dodecanoyl-[acyl-carrier protein]:malonyl-CoA C-acyltransferase(decarboxylating, oxoacyl- and enoyl-reducing), EC 2.3.1.85, 2.3.1.86
   H+ + NADH + (2E)-Dodecenoyl-[acp] → NAD + Dodecanoyl-ACP  (cytosol)
   Genes: contig_1_38760_37165 or contig_2_708252_709670 or contig_2_866264_867715 or contig_3_343705_345117 or contig_4_751444_749849 or contig_4_18265_17351

2. dodecanoyl-[acyl-carrier-protein]:malonyl-[acyl-carrier-protein] C-acyltransferase (decarboxylating), EC 2.3.1.85, 2.3.1.86
   H+ + Dodecanoyl-ACP + Malonyl-acyl-carrierprotein- → CO2 + 3-oxotetradecanoyl-acp + ACP  (cytosol)
   Genes: contig_1_38760_37165 or contig_2_708252_709670 or contig_2_866264_867715 or contig_3_343705_345117 or contig_4_751444_749849 or contig_4_15291_14071 or contig_4_19267_18299

3. (3R)-3-Hydroxytetradecanoyl-[acyl-carrier-protein]:NADP+ oxidoreductase, EC 2.3.1.85, 2.3.1.86
   NADP + HMA ⇌ H+ + NADPH + 3-oxotetradecanoyl-acp  (cytosol)
   Genes: contig_1_38760_37165 or contig_2_708252_709670 or contig_2_866264_867715 or contig_3_343705_345117 or contig_4_751444_749849 or contig_4_16378_15635

4. (3R)-3-Hydroxybutanoyl-[acyl-carrier-protein] hydro-lyase, EC 4.2.1.59, 4.2.1.58, 4.2.1.60, 4.2.1.61
   (R)-3-Hydroxybutanoyl-[acyl-carrier protein] → H2O + But-2-enoyl-[acyl-carrier protein]  (cytosol)
   Genes: contig_4_1415080_1414658

5. Butyryl-[acyl-carrier protein]:malonyl-CoA C-acyltransferase(decarboxylating, oxoacyl- and enoyl-reducing), EC 2.3.1.85, 2.3.1.86
   H+ + NADH + But-2-enoyl-[acyl-carrier protein] → NAD + Butyryl-ACP  (cytosol)
   Genes: contig_1_38760_37165 or contig_2_708252_709670 or contig_2_866264_867715 or contig_3_343705_345117 or contig_4_751444_749849 or contig_4_18265_17351

6. butyryl-[acyl-carrier protein]:malonyl-[acyl-carrier-protein] C-acyltransferase (decarboxylating), EC 2.3.1.85, 2.3.1.86
   H+ + Butyryl-ACP + Malonyl-acyl-carrierprotein- → CO2 + 3-Oxohexanoyl-[acp] + ACP  (cytosol)
   Genes: contig_1_38760_37165 or contig_2_708252_709670 or contig_2_866264_867715 or contig_3_343705_345117 or contig_4_751444_749849 or contig_4_15291_14071 or contig_4_19267_18299

7. (3R)-3-Hydroxyhexanoyl-[acyl-carrier-protein]:NADP+ oxidoreductase, EC 2.3.1.85, 2.3.1.86
   NADP + D-3-Hydroxyhexanoyl-[acp] ⇌ H+ + NADPH + 3-Oxohexanoyl-[acp]  (cytosol)
   Genes: contig_1_38760_37165 or contig_2_708252_709670 or contig_2_866264_867715 or contig_3_343705_345117 or contig_4_751444_749849 or contig_4_16378_15635

8. 3-hydroxyacyl-[acyl-carrier-protein] dehydratase (n-C4:0), EC 4.2.1.59, 4.2.1.58, 4.2.1.60, 4.2.1.61
   (R)-3-Hydroxyacyl-[acyl-carrier protein] ⇌ H2O + But-2-enoyl-[acyl-carrier protein]  (cytosol)
   Genes: contig_4_1415080_1414658

9. (3R)-3-Hydroxybutanoyl-[acyl-carrier-protein] hydro-lyase, EC 2.3.1.85, 2.3.1.86
   D-3-Hydroxyhexanoyl-[acp] ⇌ H2O + (2E)-Hexenoyl-[acp]  (cytosol)
   Genes: contig_1_38760_37165 or contig_2_708252_709670 or contig_2_866264_867715 or contig_3_343705_345117 or contig_4_751444_749849 or contig_4_1415080_1414658

10. Hexanoyl-[acyl-carrier protein]:malonyl-CoA C-acyltransferase(decarboxylating, oxoacyl- and enoyl-reducing), EC 2.3.1.85, 2.3.1.86
   H+ + NADH + (2E)-Hexenoyl-[acp] → NAD + Hexanoyl-ACP  (cytosol)
   Genes: contig_1_38760_37165 or contig_2_708252_709670 or contig_2_866264_867715 or contig_3_343705_345117 or contig_4_751444_749849 or contig_4_18265_17351

11. hexanoyl-[acyl-carrier protein]:malonyl-[acyl-carrier-protein] C-acyltransferase (decarboxylating), EC 2.3.1.85, 2.3.1.86
   H+ + Hexanoyl-ACP + Malonyl-acyl-carrierprotein- → CO2 + 3-oxooctanoyl-acp + ACP  (cytosol)
   Genes: contig_1_38760_37165 or contig_2_708252_709670 or contig_2_866264_867715 or contig_3_343705_345117 or contig_4_751444_749849 or contig_4_15291_14071 or contig_4_19267_18299

12. (3R)-3-Hydroxyoctanoyl-[acyl-carrier-protein]:NADP+ oxidoreductase, EC 2.3.1.85, 2.3.1.86
   NADP + (R)-3-Hydroxyoctanoyl-[acyl-carrier protein] ⇌ H+ + NADPH + 3-oxooctanoyl-acp  (cytosol)
   Genes: contig_1_38760_37165 or contig_2_708252_709670 or contig_2_866264_867715 or contig_3_343705_345117 or contig_4_751444_749849 or contig_4_16378_15635

13. (3R)-3-Hydroxypalmitoyl-[acyl-carrier-protein] hydro-lyase, EC 2.3.1.85, 2.3.1.86
   R-3-hydroxypalmitoyl-acyl-carrierprotein- ⇌ H2O + (2E)-Hexadecenoyl-[acp]  (cytosol)
   Genes: contig_1_38760_37165 or contig_2_708252_709670 or contig_2_866264_867715 or contig_3_343705_345117 or contig_4_751444_749849 or contig_4_1415080_1414658

14. Hexadecanoyl-[acyl-carrier protein]:malonyl-CoA C-acyltransferase(decarboxylating, oxoacyl- and enoyl-reducing), EC 2.3.1.85, 2.3.1.86
   H+ + NADH + (2E)-Hexadecenoyl-[acp] → NAD + hexadecanoyl-acp  (cytosol)
   Genes: contig_1_38760_37165 or contig_2_708252_709670 or contig_2_866264_867715 or contig_3_343705_345117 or contig_4_751444_749849 or contig_4_18265_17351

15. trans hexadecenoyl-[acp] reductase, EC 1.3.1.9
   H+ + NADH + (2E)-Hexadecenoyl-[acp] → NAD + Palmitoyl-ACP  (cytosol)
   Genes: contig_4_18265_17351

16. 3-oxoacyl-[acyl-carrier-protein] synthase (n-C18:0), EC 2.3.1.179, 2.3.1.41
   H+ + Malonyl-acyl-carrierprotein- + Palmitoyl-ACP → CO2 + ACP + 3-Oxooctadecanoyl-[acyl-carrier protein]  (cytosol)
   Genes: contig_4_15291_14071

17. 3-oxoacyl-[acyl-carrier-protein] reductase (n-C18:0), EC 1.1.1.100
   H+ + NADPH + 3-Oxooctadecanoyl-[acyl-carrier protein] ⇌ NADP + R-3-Hydroxyoctadecanoyl-acyl-carrierprotein-  (cytosol)
   Genes: contig_4_16378_15635

18. 3-hydroxyacyl-[acyl-carrier-protein] dehydratase (n-C18:0), EC 4.2.1.59, 4.2.1.58, 4.2.1.60, 4.2.1.61
   R-3-Hydroxyoctadecanoyl-acyl-carrierprotein- → H2O + trans-octadec-2-enoyl-[acyl-carrier protein]  (cytosol)
   Genes: contig_4_1415080_1414658

19. (3R)-3-Hydroxybutanoyl-[acyl-carrier-protein] hydro-lyase, EC 2.3.1.85, 2.3.1.86
   (R)-3-Hydroxyoctanoyl-[acyl-carrier protein] → H2O + (2E)-Octenoyl-[acp]  (cytosol)
   Genes: contig_1_38760_37165 or contig_2_708252_709670 or contig_2_866264_867715 or contig_3_343705_345117 or contig_4_751444_749849 or contig_4_1415080_1414658

20. Octanoyl-[acyl-carrier protein]:malonyl-CoA C-acyltransferase(decarboxylating, oxoacyl- and enoyl-reducing), EC 2.3.1.85, 2.3.1.86
   H+ + NADH + (2E)-Octenoyl-[acp] → NAD + Octanoyl-ACP  (cytosol)
   Genes: contig_1_38760_37165 or contig_2_708252_709670 or contig_2_866264_867715 or contig_3_343705_345117 or contig_4_751444_749849 or contig_4_18265_17351

21. Octanoyl-[acyl-carrier protein]:malonyl-[acyl-carrier-protein] C-acyltransferase (decarboxylating), EC 2.3.1.85, 2.3.1.86
   H+ + Octanoyl-ACP + Malonyl-acyl-carrierprotein- → CO2 + 3-oxodecanoyl-acp + ACP  (cytosol)
   Genes: contig_1_38760_37165 or contig_2_708252_709670 or contig_2_866264_867715 or contig_3_343705_345117 or contig_4_751444_749849 or contig_4_15291_14071 or contig_4_19267_18299

22. (3R)-3-Hydroxydecanoyl-[acyl-carrier-protein]:NADP+ oxidoreductase, EC 2.3.1.85, 2.3.1.86
   H+ + NADPH + 3-oxodecanoyl-acp → NADP + (R)-3-Hydroxydecanoyl-[acyl-carrier protein]  (cytosol)
   Genes: contig_1_38760_37165 or contig_2_708252_709670 or contig_2_866264_867715 or contig_3_343705_345117 or contig_4_751444_749849 or contig_4_16378_15635

23. (3R)-3-Hydroxybutanoyl-[acyl-carrier-protein] hydro-lyase, EC 2.3.1.85, 2.3.1.86
   (R)-3-Hydroxydecanoyl-[acyl-carrier protein] ⇌ H2O + (2E)-Decenoyl-[acp]  (cytosol)
   Genes: contig_1_38760_37165 or contig_2_708252_709670 or contig_2_866264_867715 or contig_3_343705_345117 or contig_4_751444_749849 or contig_4_1415080_1414658

24. Decanoyl-[acyl-carrier protein]:malonyl-CoA C-acyltransferase(decarboxylating, oxoacyl- and enoyl-reducing), EC 2.3.1.85, 2.3.1.86
   H+ + NADH + (2E)-Decenoyl-[acp] → NAD + Decanoyl-ACP  (cytosol)
   Genes: contig_1_38760_37165 or contig_2_708252_709670 or contig_2_866264_867715 or contig_3_343705_345117 or contig_4_751444_749849 or contig_4_18265_17351

25. Decanoyl-[acyl-carrier protein]:malonyl-[acyl-carrier-protein] C-acyltransferase (decarboxylating), EC 2.3.1.85, 2.3.1.86
   H+ + Decanoyl-ACP + Malonyl-acyl-carrierprotein- → CO2 + 3-oxododecanoyl-acp + ACP  (cytosol)
   Genes: contig_1_38760_37165 or contig_2_708252_709670 or contig_2_866264_867715 or contig_3_343705_345117 or contig_4_751444_749849 or contig_4_15291_14071 or contig_4_19267_18299

26. (3R)-3-Hydroxydodecanoyl-[acyl-carrier-protein]:NADP+ oxidoreductase, EC 2.3.1.85, 2.3.1.86
   NADP + D-3-Hydroxydodecanoyl-[acp] ⇌ H+ + NADPH + 3-oxododecanoyl-acp  (cytosol)
   Genes: contig_1_38760_37165 or contig_2_708252_709670 or contig_2_866264_867715 or contig_3_343705_345117 or contig_4_751444_749849 or contig_4_16378_15635

27. (3R)-3-Hydroxypalmitoyl-[acyl-carrier-protein] hydro-lyase, EC 2.3.1.85, 2.3.1.86
   HMA ⇌ H2O + (2E)-Tetradecenoyl-[acp]  (cytosol)
   Genes: contig_1_38760_37165 or contig_2_708252_709670 or contig_2_866264_867715 or contig_3_343705_345117 or contig_4_751444_749849 or contig_4_1415080_1414658

28. Tetradecanoyl-[acyl-carrier protein]:malonyl-CoA C-acyltransferase(decarboxylating, oxoacyl- and enoyl-reducing), EC 2.3.1.85, 2.3.1.86
   H+ + NADH + (2E)-Tetradecenoyl-[acp] → NAD + Myristoyl-ACP  (cytosol)
   Genes: contig_1_38760_37165 or contig_2_708252_709670 or contig_2_866264_867715 or contig_3_343705_345117 or contig_4_751444_749849 or contig_4_18265_17351

29. Tetradecanoyl-[acyl-carrier protein]:malonyl-[acyl-carrier-protein] C-acyltransferase (decarboxylating), EC 2.3.1.85, 2.3.1.86
   H+ + Myristoyl-ACP + Malonyl-acyl-carrierprotein- → CO2 + 3-oxohexadecanoyl-acp + ACP  (cytosol)
   Genes: contig_1_38760_37165 or contig_2_708252_709670 or contig_2_866264_867715 or contig_3_343705_345117 or contig_4_751444_749849 or contig_4_15291_14071 or contig_4_19267_18299

30. (3R)-3-Hydroxypalmitoyl-[acyl-carrier-protein]:NADP+ oxidoreductase, EC 2.3.1.85, 2.3.1.86
   NADP + R-3-hydroxypalmitoyl-acyl-carrierprotein- ⇌ H+ + NADPH + 3-oxohexadecanoyl-acp  (cytosol)
   Genes: contig_1_38760_37165 or contig_2_708252_709670 or contig_2_866264_867715 or contig_3_343705_345117 or contig_4_751444_749849 or contig_4_16378_15635

31. (3R)-3-Hydroxybutanoyl-[acyl-carrier protein]:NADP+ oxidoreductase, EC 2.3.1.85, 2.3.1.86
   NADP + (R)-3-Hydroxybutanoyl-[acyl-carrier protein] ⇌ H+ + NADPH + Acetoacetyl-ACP  (cytosol)
   Genes: contig_1_38760_37165 or contig_2_708252_709670 or contig_2_866264_867715 or contig_3_343705_345117 or contig_4_751444_749849 or contig_4_16378_15635

32. acyl-[acyl-carrier-protein]:NAD+ oxidoreductase, EC 1.3.1.9
   H+ + NADH + trans-2,3-Dehydroacyl-[acyl-carrier protein] → NAD + Acyl-[acyl-carrier protein]  (cytosol)
   Genes: contig_4_18265_17351

33. (3R)-3-Hydroxypalmitoyl-[acyl-carrier protein] hydro-lyase, EC 4.2.1.59, 4.2.1.58, 4.2.1.60, 4.2.1.61
   R-3-hydroxypalmitoyl-acyl-carrierprotein- ⇌ H2O + 2-Hexadecenoyl-[acyl-carrier protein]  (cytosol)
   Genes: contig_4_1415080_1414658

34. rxn07579, EC 1.3.1.9
   H+ + NADH + (2E)-Octadecenoyl-[acp] → NAD + Stearoyl-[acyl-carrier protein]  (cytosol)
   Genes: contig_4_18265_17351

35. 3-oxoacyl-[acyl-carrier-protein] synthase (n-C12:1), EC 2.3.1.179, 2.3.1.41
   H+ + Malonyl-acyl-carrierprotein- + cis-dec-3-enoyl-[acyl-carrier protein] → CO2 + ACP + 3-oxo-cis-dodec-5-enoyl-[acyl-carrier protein]  (cytosol)
   Genes: contig_4_15291_14071

36. 3-oxoacyl-[acyl-carrier-protein] reductase (n-C12:1), EC 1.1.1.100
   H+ + NADPH + 3-oxo-cis-dodec-5-enoyl-[acyl-carrier protein] ⇌ NADP + (R)-3-hydroxy-cis-dodec-5-enoyl-[acyl-carrier protein]  (cytosol)
   Genes: contig_4_16378_15635

37. 3-hydroxyacyl-[acyl-carrier-protein] dehydratase (n-C12:1), EC 4.2.1.59, 4.2.1.58, 4.2.1.60, 4.2.1.61
   (R)-3-hydroxy-cis-dodec-5-enoyl-[acyl-carrier protein] → H2O + trans-3-cis-5-dodecenoyl-[acyl-carrier protein]  (cytosol)
   Genes: contig_4_1415080_1414658

38. enoyl-[acyl-carrier-protein] reductase (NADH) (n-C12:1), EC 1.3.1.9
   H+ + NADH + trans-3-cis-5-dodecenoyl-[acyl-carrier protein] ⇌ NAD + cis-dodec-5-enoyl-[acyl-carrier protein]  (cytosol)
   Genes: contig_4_18265_17351

39. 3-oxoacyl-[acyl-carrier-protein] synthase (n-C14:1), EC 2.3.1.179, 2.3.1.41
   H+ + Malonyl-acyl-carrierprotein- + cis-dodec-5-enoyl-[acyl-carrier protein] → CO2 + ACP + 3-oxo-cis-myristol-7-eoyl-[acyl-carrier protein]  (cytosol)
   Genes: contig_4_15291_14071

40. 3-oxoacyl-[acyl-carrier-protein] reductase (n-C14:1), EC 1.1.1.100
   H+ + NADPH + 3-oxo-cis-myristol-7-eoyl-[acyl-carrier protein] ⇌ NADP + (R)-3-hydroxy-cis-myristol-7-eoyl-[acyl-carrier protein]  (cytosol)
   Genes: contig_4_16378_15635

41. 3-hydroxyacyl-[acyl-carrier-protein] dehydratase (n-C14:1), EC 4.2.1.59, 4.2.1.58, 4.2.1.60, 4.2.1.61
   (R)-3-hydroxy-cis-myristol-7-eoyl-[acyl-carrier protein] → H2O + trans-3-cis-7-myristoleoyl-[acyl-carrier protein]  (cytosol)
   Genes: contig_4_1415080_1414658

42. enoyl-[acyl-carrier-protein] reductase (NADH) (n-C14:1), EC 1.3.1.9
   H+ + NADH + trans-3-cis-7-myristoleoyl-[acyl-carrier protein] ⇌ NAD + Tetradecenoyl-ACP  (cytosol)
   Genes: contig_4_18265_17351

43. 3-oxoacyl-[acyl-carrier-protein] synthase (n-C16:1), EC 2.3.1.179, 2.3.1.41
   H+ + Malonyl-acyl-carrierprotein- + Tetradecenoyl-ACP → CO2 + ACP + 3-oxo-cis-palm-9-eoyl-[acyl-carrier protein]  (cytosol)
   Genes: contig_4_15291_14071

44. 3-oxoacyl-[acyl-carrier-protein] reductase (n-C16:1), EC 1.1.1.100
   H+ + NADPH + 3-oxo-cis-palm-9-eoyl-[acyl-carrier protein] ⇌ NADP + (R)-3-hydroxy-cis-palm-9-eoyl-[acyl-carrier protein]  (cytosol)
   Genes: contig_4_16378_15635

45. 3-hydroxyacyl-[acyl-carrier-protein] dehydratase (n-C16:1), EC 4.2.1.59, 4.2.1.58, 4.2.1.60, 4.2.1.61
   (R)-3-hydroxy-cis-palm-9-eoyl-[acyl-carrier protein] → H2O + trans-3-cis-9-palmitoleoyl-[acyl-carrier protein]  (cytosol)
   Genes: contig_4_1415080_1414658

46. enoyl-[acyl-carrier-protein] reductase (NADH) (n-C16:1), EC 1.3.1.9
   H+ + NADH + trans-3-cis-9-palmitoleoyl-[acyl-carrier protein] ⇌ NAD + Hexadecenoyl-ACP  (cytosol)
   Genes: contig_4_18265_17351

47. 3-oxoacyl-[acyl-carrier-protein] synthase (n-C18:1), EC 2.3.1.179, 2.3.1.41
   H+ + Malonyl-acyl-carrierprotein- + Hexadecenoyl-ACP → CO2 + ACP + 3-oxo-cis-vacc-11-enoyl-[acyl-carrier protein]  (cytosol)
   Genes: contig_4_15291_14071

48. 3-oxoacyl-[acyl-carrier-protein] reductase (n-C18:1), EC 1.1.1.100
   H+ + NADPH + 3-oxo-cis-vacc-11-enoyl-[acyl-carrier protein] ⇌ NADP + (R)-3-hydroxy-cis-vacc-11-enoyl-[acyl-carrier protein]  (cytosol)
   Genes: contig_4_16378_15635

49. 3-hydroxyacyl-[acyl-carrier-protein] dehydratase (n-C18:1), EC 4.2.1.59, 4.2.1.58, 4.2.1.60, 4.2.1.61
   (R)-3-hydroxy-cis-vacc-11-enoyl-[acyl-carrier protein] → H2O + trans-3-cis-11-vacceoyl-[acyl-carrier protein]  (cytosol)
   Genes: contig_4_1415080_1414658

50. enoyl-[acyl-carrier-protein] reductase (NADH) (n-C18:1), EC 1.3.1.9
   H+ + NADH + trans-3-cis-11-vacceoyl-[acyl-carrier protein] ⇌ NAD + Octadecenoyl-ACP  (cytosol)
   Genes: contig_4_18265_17351

51. b-ketoacyl synthetase (Iso-C14:0), EC 2.3.1.179, 2.3.1.41
   12 H+ + 8 NADPH + 4 Malonyl-acyl-carrierprotein- + Iso-C6:0 ACP → 4 H2O + 4 CO2 + 8 NADP + 4 ACP + Iso-C14:0 ACP  (cytosol)
   Genes: contig_4_15291_14071

52. b-ketoacyl synthetase (Iso-C15:0), EC 2.3.1.179, 2.3.1.41
   12 H+ + 8 NADPH + 4 Malonyl-acyl-carrierprotein- + Iso-C7:0 ACP → 4 H2O + 4 CO2 + 8 NADP + 4 ACP + iso-C15:0 ACP  (cytosol)
   Genes: contig_4_15291_14071

53. b-ketoacyl synthetase (C15:0), EC 2.3.1.179, 2.3.1.41
   15 H+ + 10 NADPH + 5 Malonyl-acyl-carrierprotein- + Fatty Acid (n-C5:0 ACP) → 5 H2O + 5 CO2 + 10 NADP + 5 ACP + pentadecanoyl-ACP (n-C15:0ACP)  (cytosol)
   Genes: contig_4_15291_14071

54. b-ketoacyl synthetase (Iso-C16:0), EC 2.3.1.179, 2.3.1.41
   15 H+ + 10 NADPH + 5 Malonyl-acyl-carrierprotein- + Iso-C6:0 ACP → 5 H2O + 5 CO2 + 10 NADP + 5 ACP + Iso-C16:0 ACP  (cytosol)
   Genes: contig_4_15291_14071

55. b-ketoacyl synthetase (C17:0), EC 2.3.1.179, 2.3.1.41
   18 H+ + 12 NADPH + 6 Malonyl-acyl-carrierprotein- + Fatty Acid (n-C5:0 ACP) → 6 H2O + 6 CO2 + 12 NADP + 6 ACP + heptadecanoyl-ACP (n-C17:0ACP)  (cytosol)
   Genes: contig_4_15291_14071

56. MALONYL-ACPDECARBOX-RXN, EC 2.3.1.179, 2.3.1.41
   H+ + Malonyl-acyl-carrierprotein- → CO2 + Acetyl-ACP  (cytosol)
   Genes: contig_4_15291_14071

57. Acyl-[acyl-carrier-protein]:malonyl-[acyl-carrier-protein] C-acyltransferase (decarboxylating), EC 2.3.1.85, 2.3.1.86
   H+ + Malonyl-acyl-carrierprotein- + Acetyl-ACP → CO2 + Acetoacetyl-ACP + ACP  (cytosol)
   Genes: contig_1_38760_37165 or contig_2_708252_709670 or contig_2_866264_867715 or contig_3_343705_345117 or contig_4_751444_749849 or contig_4_15291_14071 or contig_4_19267_18299

Genes: contig_1_38760_37165, contig_2_708252_709670, contig_2_866264_867715, contig_3_343705_345117, contig_4_751444_749849, contig_4_18265_17351, contig_4_1415080_1414658, contig_4_16378_15635, contig_4_15291_14071, contig_4_19267_18299

Subsystem: (5Z)-dodecenoate biosynthesis I